# 2-Oxocarboxylic acid metabolism - Candidatus Vallotiella adelgis
KEGG pathway vcv01210
Organism: Candidatus Vallotiella adelgis (Prokaryotes > Bacteria > Betaproteobacteria > Vallotiella)
The steps and any description are KEGG's general ones. This genome's genes are matched to them by orthology.
Class: Pathway map

## Valine/isoleucine biosynthesis, pyruvate => valine / 2-oxobutanoate => isoleucine (module M00019, complete in this genome)
1. Pyruvate => (S)-2-Acetolactate. (S)-2-Acetolactate + CO2 <=> 2 Pyruvate (R00226, EC 2.2.1.6). Catalysed by acetolactate synthase I/II/III large subunit: ilvI (GJV44_00670); acetolactate synthase I/III small subunit: ilvH (GJV44_00669).
2. (S)-2-Acetolactate <=> 3-Hydroxy-3-methyl-2-oxobutanoic acid (R05071, EC 1.1.1.86). Catalysed by ketol-acid reductoisomerase: ilvC (GJV44_00668).
3. 3-Hydroxy-3-methyl-2-oxobutanoic acid => (R)-2,3-Dihydroxy-3-methylbutanoate. (R)-2,3-Dihydroxy-3-methylbutanoate + NADP+ <=> 3-Hydroxy-3-methyl-2-oxobutanoic acid + NADPH + H+ (R04440, EC 1.1.1.86). Catalysed by ketol-acid reductoisomerase: ilvC.
* Alternative to steps 2-3: (S)-2-Acetolactate => (R)-2,3-Dihydroxy-3-methylbutanoate. (R)-2,3-Dihydroxy-3-methylbutanoate + NADP+ <=> (S)-2-Acetolactate + NADPH + H+ (R04439, EC 1.1.1.86). Catalysed by ketol-acid reductoisomerase: ilvC.
4. (R)-2,3-Dihydroxy-3-methylbutanoate => 3-Methyl-2-oxobutanoic acid. (R)-2,3-Dihydroxy-3-methylbutanoate <=> 3-Methyl-2-oxobutanoic acid + H2O (R04441, EC 4.2.1.9). Catalysed by dihydroxy-acid dehydratase: ilvD (GJV44_00357).
5. 3-Methyl-2-oxobutanoic acid <=> L-Valine. L-Valine + 2-Oxoglutarate <=> 3-Methyl-2-oxobutanoic acid + L-Glutamate (R01214, EC 2.6.1.42). Catalysed by branched-chain amino acid aminotransferase: ilvE (GJV44_00756).
6. New starting compound: 2-Oxobutanoate => (S)-2-Aceto-2-hydroxybutanoate. Pyruvate + 2-Oxobutanoate <=> (S)-2-Aceto-2-hydroxybutanoate + CO2 (R08648, EC 2.2.1.6). Catalysed by acetolactate synthase I/II/III large subunit: ilvI; acetolactate synthase I/III small subunit: ilvH.
7. (S)-2-Aceto-2-hydroxybutanoate <=> (R)-3-Hydroxy-3-methyl-2-oxopentanoate (R05069, EC 1.1.1.86). Catalysed by ketol-acid reductoisomerase: ilvC.
8. (R)-3-Hydroxy-3-methyl-2-oxopentanoate => (R)-2,3-Dihydroxy-3-methylpentanoate. (R)-2,3-Dihydroxy-3-methylpentanoate + NADP+ <=> (R)-3-Hydroxy-3-methyl-2-oxopentanoate + NADPH + H+ (R05068, EC 1.1.1.86). Catalysed by ketol-acid reductoisomerase: ilvC.
9. (R)-2,3-Dihydroxy-3-methylpentanoate => (S)-3-Methyl-2-oxopentanoic acid. (R)-2,3-Dihydroxy-3-methylpentanoate <=> (S)-3-Methyl-2-oxopentanoic acid + H2O (R05070, EC 4.2.1.9). Catalysed by dihydroxy-acid dehydratase: ilvD.
10. (S)-3-Methyl-2-oxopentanoic acid <=> L-Isoleucine. L-Isoleucine + 2-Oxoglutarate <=> (S)-3-Methyl-2-oxopentanoic acid + L-Glutamate (R02199, EC 2.6.1.42). Catalysed by branched-chain amino acid aminotransferase: ilvE.

## Citrate cycle, first carbon oxidation, oxaloacetate => 2-oxoglutarate (module M00010, complete in this genome)
1. Oxaloacetate + Acetyl-CoA => Citrate. Citrate + CoA <=> Acetyl-CoA + H2O + Oxaloacetate (R00351, EC 2.3.3.1). Catalysed by citrate synthase: gltA (GJV44_00631).
2. Citrate => Isocitrate. Citrate <=> cis-Aconitate + H2O (R01325, EC 4.2.1.3). Catalysed by aconitate hydratase: citB (GJV44_00640). Then: Isocitrate <=> cis-Aconitate + H2O (R01900, EC 4.2.1.3). Catalysed by aconitate hydratase: citB. Alternatively: Citrate <=> Isocitrate (R01324, EC 4.2.1.3). Catalysed by aconitate hydratase: citB.
3. Isocitrate => 2-Oxoglutarate. Isocitrate + NADP+ <=> Oxalosuccinate + NADPH + H+ (R01899, EC 1.1.1.42). Catalysed by isocitrate dehydrogenase: icd (GJV44_00381). Then: Oxalosuccinate <=> 2-Oxoglutarate + CO2 (R00268, EC 1.1.1.42). Catalysed by isocitrate dehydrogenase: icd. Alternatively: Isocitrate + NADP+ <=> 2-Oxoglutarate + CO2 + NADPH + H+ (R00267, EC 1.1.1.42). Catalysed by isocitrate dehydrogenase: icd.

## Leucine biosynthesis, 2-oxoisovalerate => 2-oxoisocaproate (module M00432, complete in this genome)
1. 3-Methyl-2-oxobutanoic acid + Acetyl-CoA => alpha-Isopropylmalate. alpha-Isopropylmalate + CoA <=> Acetyl-CoA + 3-Methyl-2-oxobutanoic acid + H2O (R01213, EC 2.3.3.13). Catalysed by 2-isopropylmalate synthase: leuA (GJV44_00665).
2. alpha-Isopropylmalate => (2R,3S)-3-Isopropylmalate. alpha-Isopropylmalate <=> 2-Isopropylmaleate + H2O (R03968, EC 4.2.1.33). Catalysed by 3-isopropylmalate/(R)-2-methylmalate dehydratase large subunit: leuC (GJV44_00630); 3-isopropylmalate/(R)-2-methylmalate dehydratase small subunit: leuD (GJV44_00629). Then: (2R,3S)-3-Isopropylmalate <=> 2-Isopropylmaleate + H2O (R04001, EC 4.2.1.33). Catalysed by 3-isopropylmalate/(R)-2-methylmalate dehydratase large subunit: leuC; 3-isopropylmalate/(R)-2-methylmalate dehydratase small subunit: leuD.
3. (2R,3S)-3-Isopropylmalate => 4-Methyl-2-oxopentanoate. (2R,3S)-3-Isopropylmalate + NAD+ <=> (2S)-2-Isopropyl-3-oxosuccinate + NADH + H+ (R04426, EC 1.1.1.85). Catalysed by 3-isopropylmalate dehydrogenase: leuB (GJV44_00628). Then: 4-Methyl-2-oxopentanoate + CO2 <=> (2S)-2-Isopropyl-3-oxosuccinate (R01652). Non-enzymatic.

## Isoleucine biosynthesis, pyruvate => 2-oxobutanoate (module M00535, partly present)
1. Pyruvate => (R)-2-Methylmalate. Reaction R07399. No gene is listed for this step.
2. (R)-2-Methylmalate => 2-Methylmaleate. (R)-2-Methylmalate <=> 2-Methylmaleate + H2O (R03896, EC 4.2.1.35). Catalysed by 3-isopropylmalate/(R)-2-methylmalate dehydratase large subunit: leuC; 3-isopropylmalate/(R)-2-methylmalate dehydratase small subunit: leuD.
3. 2-Methylmaleate => D-erythro-3-Methylmalate. 2-Methylmaleate + H2O <=> D-erythro-3-Methylmalate (R03898, EC 4.2.1.35). Catalysed by 3-isopropylmalate/(R)-2-methylmalate dehydratase large subunit: leuC; 3-isopropylmalate/(R)-2-methylmalate dehydratase small subunit: leuD.
4. D-erythro-3-Methylmalate => 2-Oxobutanoate. 2-Oxobutanoate + CO2 + NADH + H+ <=> D-erythro-3-Methylmalate + NAD+ (R00994, EC 1.1.1.85). Catalysed by 3-isopropylmalate dehydrogenase: leuB.

## Further reactions
* L-Aspartate => 4-Phospho-L-aspartate. ATP + L-Aspartate <=> ADP + 4-Phospho-L-aspartate (R00480, EC 2.7.2.4). Catalysed by aspartate kinase: GJV44_00562.
* 4-Phospho-L-aspartate => L-Aspartate 4-semialdehyde. L-Aspartate 4-semialdehyde + Orthophosphate + NADP+ <=> 4-Phospho-L-aspartate + NADPH + H+ (R02291, EC 1.2.1.11). Catalysed by aspartate-semialdehyde dehydrogenase: asd (GJV44_00627).
* 2-Oxoglutarate => Succinyl-CoA. 2-Oxoglutarate + CoA + NAD+ <=> Succinyl-CoA + CO2 + NADH + H+ (R08549, EC 1.2.1.105). Catalysed by 2-oxoglutarate dehydrogenase E1 component: sucA (GJV44_00135); dihydrolipoyl dehydrogenase: lpdG (GJV44_00133); 2-oxoglutarate dehydrogenase E2 component (dihydrolipoamide succinyltransferase): sucB (GJV44_00134).
* 2-Oxoadipate => Glutaryl-CoA. 2-Oxoadipate + CoA + NAD+ <=> Glutaryl-CoA + CO2 + NADH + H+ (R01933, EC 1.2.1.-). Catalysed by dihydrolipoyl dehydrogenase: lpdG; 2-oxoglutarate dehydrogenase E2 component (dihydrolipoamide succinyltransferase): sucB.
* Pyruvate => Acetyl-CoA. Pyruvate + CoA + NAD+ <=> Acetyl-CoA + CO2 + NADH + H+ (R00209, EC 1.2.1.104). Catalysed by pyruvate dehydrogenase E1 component: aceE (GJV44_00598); dihydrolipoyl dehydrogenase: lpdG.
* 3-Methyl-2-oxobutanoic acid => 2-Methylpropanoyl-CoA. 3-Methyl-2-oxobutanoic acid + CoA + NAD+ <=> 2-Methylpropanoyl-CoA + CO2 + NADH + H+ (R01210, EC 1.2.1.25). Catalysed by dihydrolipoyl dehydrogenase: lpdG.
* 2-Oxobutanoate <=> (S)-2-Aminobutanoate. (S)-2-Aminobutanoate + 2-Oxoglutarate <=> 2-Oxobutanoate + L-Glutamate (R10991, EC 2.6.1.42). Catalysed by branched-chain amino acid aminotransferase: ilvE.
* (S)-3-Methyl-2-oxopentanoic acid => (S)-2-Methylbutanoyl-CoA. (S)-3-Methyl-2-oxopentanoic acid + CoA + NAD+ <=> (S)-2-Methylbutanoyl-CoA + CO2 + NADH + H+ (R03171, EC 1.2.1.25). Catalysed by dihydrolipoyl dehydrogenase: lpdG.
* alpha-Isopropylmalate => (2R,3S)-3-Isopropylmalate. (2R,3S)-3-Isopropylmalate <=> alpha-Isopropylmalate (R10170, EC 4.2.1.33). Catalysed by 3-isopropylmalate/(R)-2-methylmalate dehydratase large subunit: leuC; 3-isopropylmalate/(R)-2-methylmalate dehydratase small subunit: leuD.
* (2R,3S)-3-Isopropylmalate => 4-Methyl-2-oxopentanoate. (2R,3S)-3-Isopropylmalate + NAD+ <=> 4-Methyl-2-oxopentanoate + CO2 + NADH + H+ (R10052, EC 1.1.1.85). Catalysed by 3-isopropylmalate dehydrogenase: leuB.
* 4-Methyl-2-oxopentanoate <=> L-Leucine. L-Leucine + 2-Oxoglutarate <=> 4-Methyl-2-oxopentanoate + L-Glutamate (R01090, EC 2.6.1.42). Catalysed by branched-chain amino acid aminotransferase: ilvE.
* 4-Methyl-2-oxopentanoate => 3-Methylbutanoyl-CoA. 4-Methyl-2-oxopentanoate + CoA + NAD+ <=> 3-Methylbutanoyl-CoA + CO2 + NADH + H+ (R01651, EC 1.2.1.25). Catalysed by dihydrolipoyl dehydrogenase: lpdG.
* 2-(2'-Methylthio)ethylmalic acid <=> 3-(2'-Methylthio)ethylmalic acid (R08620, EC 4.2.1.170). Catalysed by 3-isopropylmalate/(R)-2-methylmalate dehydratase large subunit: leuC.
* Links 2-Oxo-5-methylthiopentanoic acid and Homomethionine. 2-Oxo-5-methylthiopentanoic acid + L-Amino acid <=> Homomethionine + 2-Oxo acid (R08622, EC 2.6.1.-). Catalysed by branched-chain amino acid aminotransferase: ilvE.
* 2-(3'-Methylthio)propylmalic acid <=> 3-(3'-Methylthio)propylmalic acid (R08624, EC 4.2.1.170). Catalysed by 3-isopropylmalate/(R)-2-methylmalate dehydratase large subunit: leuC.
* Links 2-Oxo-6-methylthiohexanoic acid and Dihomomethionine. 2-Oxo-6-methylthiohexanoic acid + L-Amino acid <=> Dihomomethionine + 2-Oxo acid (R08626, EC 2.6.1.-). Catalysed by branched-chain amino acid aminotransferase: ilvE.
* 2-(4'-Methylthio)butylmalic acid <=> 3-(4'-Methylthio)butylmalic acid (R08628, EC 4.2.1.170). Catalysed by 3-isopropylmalate/(R)-2-methylmalate dehydratase large subunit: leuC.
* 2-(5'-Methylthio)pentylmalic acid <=> 3-(5'-Methylthio)pentylmalic acid (R08634, EC 4.2.1.170). Catalysed by 3-isopropylmalate/(R)-2-methylmalate dehydratase large subunit: leuC.
* 2-(6'-Methylthio)hexylmalic acid <=> 3-(6'-Methylthio)hexylmalic acid (R08641, EC 4.2.1.170). Catalysed by 3-isopropylmalate/(R)-2-methylmalate dehydratase large subunit: leuC.
* 2-(7'-Methylthio)heptylmalic acid <=> 3-(7'-Methylthio)heptylmalic acid (R08645, EC 4.2.1.170). Catalysed by 3-isopropylmalate/(R)-2-methylmalate dehydratase large subunit: leuC.

## Modules complete in this genome
* Valine/isoleucine biosynthesis, pyruvate => valine / 2-oxobutanoate => isoleucine (M00019)
* Citrate cycle, first carbon oxidation, oxaloacetate => 2-oxoglutarate (M00010)
* Citrate cycle, second carbon oxidation, 2-oxoglutarate => oxaloacetate (M00011)
* Leucine biosynthesis, 2-oxoisovalerate => 2-oxoisocaproate (M00432)
